Glutathione metabolism in Empedobacter brevis NBRC 14943 = ATCC 43319
Subsystem of 1218108.3 (emmamglass/ProbioticsAndWomensHealth), a genome-scale metabolic model of Empedobacter brevis NBRC 14943 = ATCC 43319. It holds 10 reactions and 15 genes.
The model file names no subsystems; reactions are grouped by the subsystem or pathway that their identifiers have in BiGG, VMH, KEGG or MetaCyc, so a group may be only a fragment of its pathway.
Gene identifiers with a prefix, such as ebv:F0358_06040, appear to be sequence matches in KEGG and can belong to other species.

- NADP + Isocitrate => NADPH + CO2 + 2-Oxoglutarate in the cytosol. Isocitrate Dehydrogenase (Nadp+) (EC 1.1.1.42), encoded by ebv:F0358_06040.
- R-S-Glutathione + H2O <=> R-S-Cysteinylglycine + L-Glutamate in the cytosol. (5-Glutamyl)-peptide:amino-acid 5-glutamyltransferase (EC 2.3.2.2), encoded by ebv:F0358_06610.
- H2O + GSH <=> L-Glutamate + Cys-Gly in the cytosol. Glutathione Gamma-Glutamylaminopeptidase (EC 2.3.2.2, 3.4.19.13), encoded by ebv:F0358_06610.
- Cys-Gly + H2O <=> L-Cysteine + Glycine in the cytosol. L-cysteinylglycine dipeptidase (EC 3.4.11.1, 3.4.11.2, 3.4.11.23), encoded by asul:DFR86_01440 or zpr:ZPR_1204 or nco:AAW31_09975 or ebv:F0358_07115 or tid:Thein_1728 or asx:CDL62_03600 or ebv:F0358_11000 or leb:G7066_01435 or lem:LEN_3545 or nii:Nit79A3_1360.
- H2O + R-S-Cysteinylglycine <=> Glycine + R-S-Alanine in the cytosol. Cytosol Aminopeptidase (EC 3.4.11.1, 3.4.11.2, 3.4.11.23), encoded by asul:DFR86_01440 or zpr:ZPR_1204 or nco:AAW31_09975 or ebv:F0358_07115 or tid:Thein_1728 or asx:CDL62_03600 or ebv:F0358_11000 or leb:G7066_01435 or lem:LEN_3545 or nii:Nit79A3_1360.
- gamma-Glutamylcysteine + ATP + Glycine => ADP + Phosphate + GSH + H+ in the cytosol. Glutathione Synthase (EC 6.3.2.3), encoded by ebv:F0358_02915.
- H2O2 + 2 GSH => 2 H2O + Oxidized glutathione in the cytosol. GLUTATHIONE PEROXIDASE 6 (EC 1.11.1.9), encoded by ebv:F0358_09940.
- Spermidine + ATP + GSH => Glutathionylspermidine + ADP + Phosphate + H+ in the cytosol. gamma-L-Glutamyl-L-cysteinyl-glycine:spermidine ligase (ADP-forming) (EC 6.3.1.8, 6.3.1.9), encoded by rrf:F11_19045.
- H2O + Glutathionylspermidine <=> GSH + Spermidine in the cytosol. gamma-L-Glutamyl-L-cysteinyl-glycine:spermidine amidase (EC 3.5.1.-, 3.5.1.78), encoded by rrf:F11_19045.
- GSH + L-Amino acid <=> (5-L-Glutamyl)-L-amino acid + Cys-Gly in the cytosol. Glutathione:L-Amino-Acid 5-Glutamyltransferase (EC 2.3.2.2), encoded by ebv:F0358_06610.

Genes: asul:DFR86_01440, zpr:ZPR_1204, nco:AAW31_09975, ebv:F0358_07115, tid:Thein_1728, asx:CDL62_03600, ebv:F0358_11000, leb:G7066_01435, lem:LEN_3545, nii:Nit79A3_1360, ebv:F0358_09940, rrf:F11_19045, ebv:F0358_02915, ebv:F0358_06040, ebv:F0358_06610